AGORA2 Bifidobacterium bifidum NCIMB 41171: Glyoxylate and dicarboxylate metabolism
Organism: Bifidobacterium bifidum NCIMB 41171
5 reactions and 3 genes.

1. Glycolaldehyde Dehydrogenase (GCALDD), EC 1.2.1.21
   glycolaldehyde + H2O + NAD+ → glycolate + 2 H+ + NADH  (cytosol)
   Rhea 20004; KEGG R01333; MetaNetX MNXR100060

2. Glycolate dehydrogenase (NAD) (GLYCLTDxr), EC 1.1.1.26
   glycolate + NAD+ ⇌ glyoxylate + H+ + NADH  (cytosol)

3. Glyoxylate Oxidase (GLXO1)
   glyoxylate + H2O + NAD+ → 2 H+ + NADH + oxalate(2-)  (cytosol)
   Genes: 398513.5.peg.1695
   MetaNetX MNXR100304

4. lacaldehyde reductase (S-propane-1,2-diol forming) (LCARS), EC 1.1.1.77
   H+ + (S)-lactaldehyde + NADH ⇌ (S)-propane-1,2-diol + NAD+  (cytosol)
   Genes: 398513.5.peg.1617
   Rhea 15936; KEGG R02258; MetaNetX MNXR95714

5. Phosphoglycolate Phosphatase (PGLYCP), EC 3.1.3.18
   2-phosphonatoglycolate(3-) + H2O → glycolate + phosphate  (cytosol)
   Genes: 398513.5.peg.408
   MetaNetX MNXR4193

Genes: 398513.5.peg.1695, 398513.5.peg.1617, 398513.5.peg.408